A KEGG organism pathway
Organism: Janthinobacterium sp. 17J80-10 (Prokaryotes > Bacteria > Betaproteobacteria > Janthinobacterium) (part 1 of 2)
Projected from a reference pathway through KEGG orthologs, so not all of it need apply to this organism.

## Reaction sequence 1
1) L-Glutamate => L-Glutamyl-tRNA(Glu). tRNA(Glu) + L-Glutamate + ATP <=> L-Glutamyl-tRNA(Glu) + Diphosphate + AMP (R05578, EC 6.1.1.17). Catalysed by glutamyl-tRNA synthetase: EKL02_11935.
2) L-Glutamyl-tRNA(Glu) => (S)-4-Amino-5-oxopentanoate. L-Glutamyl-tRNA(Glu) + NADPH + H+ <=> (S)-4-Amino-5-oxopentanoate + tRNA(Glu) + NADP+ (R04109, EC 1.2.1.70). Catalysed by glutamyl-tRNA reductase: EKL02_17430.
3) (S)-4-Amino-5-oxopentanoate => 5-Aminolevulinate. 5-Aminolevulinate <=> (S)-4-Amino-5-oxopentanoate (R02272, EC 5.4.3.8). Catalysed by glutamate-1-semialdehyde 2,1-aminomutase: hemL (EKL02_04710).
4) 5-Aminolevulinate => Porphobilinogen. 2 5-Aminolevulinate <=> Porphobilinogen + 2 H2O (R00036, EC 4.2.1.24). Catalysed by porphobilinogen synthase: hemB (EKL02_17840).
5) Porphobilinogen => Hydroxymethylbilane. 4 Porphobilinogen + H2O <=> Hydroxymethylbilane + 4 Ammonia (R00084, EC 2.5.1.61). Catalysed by hydroxymethylbilane synthase: EKL02_11805.
6) Hydroxymethylbilane => Uroporphyrinogen III. Hydroxymethylbilane <=> Uroporphyrinogen III + H2O (R03165, EC 4.2.1.75). Catalysed by uroporphyrinogen-III synthase: EKL02_11800.
7) Uroporphyrinogen III => Coproporphyrinogen III. Uroporphyrinogen III <=> Coproporphyrinogen III + 4 CO2 (R03197, EC 4.1.1.37). Catalysed by uroporphyrinogen decarboxylase: EKL02_01005.
8) Coproporphyrinogen III => Protoporphyrinogen IX. Coproporphyrinogen III + Oxygen <=> Protoporphyrinogen IX + 2 CO2 + 2 H2O (R03220, EC 1.3.3.3). Catalysed by coproporphyrinogen III oxidase: EKL02_15845. Alternatively: Coproporphyrinogen III + 2 S-Adenosyl-L-methionine <=> Protoporphyrinogen IX + 2 CO2 + 2 L-Methionine + 2 5'-Deoxyadenosine (R06895, EC 1.3.98.3). Catalysed by oxygen-independent coproporphyrinogen III oxidase: hemN (EKL02_15665).
9) Protoporphyrinogen IX => Protoporphyrin. Protoporphyrinogen IX + 3 Acceptor <=> Protoporphyrin + 3 Reduced acceptor (R12605, EC 1.3.99.-). Catalysed by protoporphyrinogen IX oxidase: EKL02_05000.
10) Protoporphyrin => Heme. Protoporphyrin + Fe2+ <=> Heme + 2 H+ (R00310, EC 4.98.1.1). Catalysed by protoporphyrin/coproporphyrin ferrochelatase: EKL02_05070.

## Reaction sequence 2
1) Chorismate <=> 4-Hydroxybenzoate. 4-Hydroxybenzoate + Pyruvate <=> Chorismate (R01302, EC 4.1.3.40). Catalysed by chorismate lyase: EKL02_04680.
2) 4-Hydroxybenzoate + all-trans-Polyprenyl diphosphate => 4-Hydroxy-3-polyprenylbenzoate. all-trans-Polyprenyl diphosphate + 4-Hydroxybenzoate <=> 4-Hydroxy-3-polyprenylbenzoate + Diphosphate (R05000, EC 2.5.1.39). Catalysed by 4-hydroxybenzoate polyprenyltransferase: EKL02_16755.
3) 4-Hydroxy-3-polyprenylbenzoate => 2-Polyprenylphenol. 2-Polyprenylphenol + CO2 <=> 4-Hydroxy-3-polyprenylbenzoate (R04985, EC 4.1.1.98). Catalysed by 4-hydroxy-3-polyprenylbenzoate decarboxylase: EKL02_14155; flavin prenyltransferase: EKL02_17470.
4) 2-Polyprenylphenol => 2-Polyprenyl-6-hydroxyphenol. 2-Polyprenylphenol + NADPH + H+ + Oxygen <=> 2-Polyprenyl-6-hydroxyphenol + NADP+ + H2O (R08768, EC 1.14.13.240). Catalysed by 2-polyprenylphenol 6-hydroxylase: EKL02_17405.
5) 2-Polyprenyl-6-hydroxyphenol => 2-Polyprenyl-6-methoxyphenol. 2-Polyprenyl-6-hydroxyphenol + S-Adenosyl-L-methionine <=> 2-Polyprenyl-6-methoxyphenol + S-Adenosyl-L-homocysteine (R08769, EC 2.1.1.222). Catalysed by 2-polyprenyl-6-hydroxyphenyl methylase / 3-demethylubiquinone-9 3-methyltransferase: ubiG (EKL02_06260).
6) 2-Polyprenyl-6-methoxyphenol => 2-Methoxy-6-all-trans-polyprenyl-1,4-benzoquinol. 2-Polyprenyl-6-methoxyphenol + Oxygen <=> 2-Methoxy-6-all-trans-polyprenyl-1,4-benzoquinol + H2O (R12658, EC 1.14.13.-). Catalysed by 2-octaprenyl-6-methoxyphenol hydroxylase: EKL02_16565.
7) 2-Methoxy-6-all-trans-polyprenyl-1,4-benzoquinol => 5-Methoxy-2-methyl-3-(all-trans-polyprenyl)benzene-1,4-diol. S-Adenosyl-L-methionine + 2-Methoxy-6-all-trans-polyprenyl-1,4-benzoquinol <=> S-Adenosyl-L-homocysteine + 5-Methoxy-2-methyl-3-(all-trans-polyprenyl)benzene-1,4-diol (R09737, EC 2.1.1.201). Catalysed by demethylmenaquinone methyltransferase / 2-methoxy-6-polyprenyl-1,4-benzoquinol methylase: ubiE (EKL02_03920).
8) 5-Methoxy-2-methyl-3-(all-trans-polyprenyl)benzene-1,4-diol => 3-Demethylubiquinol. 5-Methoxy-2-methyl-3-(all-trans-polyprenyl)benzene-1,4-diol + Reduced acceptor + Oxygen <=> 3-Demethylubiquinol + Acceptor + H2O (R12067, EC 1.14.99.60). Catalysed by 3-demethoxyubiquinol 3-hydroxylase: coq7 (EKL02_17230).
9) 3-Demethylubiquinol => Ubiquinol. S-Adenosyl-L-methionine + 3-Demethylubiquinol <=> S-Adenosyl-L-homocysteine + Ubiquinol (R12657, EC 2.1.1.64). Catalysed by 2-polyprenyl-6-hydroxyphenyl methylase / 3-demethylubiquinone-9 3-methyltransferase: ubiG.

## Reaction sequence 3
1) Chorismate <=> 4-Hydroxybenzoate. Reaction R01302 (EKL02_04680), as in step 1 of reaction sequence 2.
2) 4-Hydroxybenzoate + all-trans-Polyprenyl diphosphate => 4-Hydroxy-3-polyprenylbenzoate. Reaction R05000 (EKL02_16755), as in step 2 of reaction sequence 2.
3) 4-Hydroxy-3-polyprenylbenzoate => 2-Polyprenylphenol. Reaction R04985 (EKL02_14155, EKL02_17470), as in step 3 of reaction sequence 2.
4) 2-Polyprenylphenol => 2-Polyprenyl-6-hydroxyphenol. 2-Polyprenylphenol + Prephenate + Acceptor <=> 2-Polyprenyl-6-hydroxyphenol + Phenylpyruvate + CO2 + Reduced acceptor (R13439, EC 1.97.1.15). Catalysed by 2-(all-trans-polyprenyl)phenol 6-hydroxylase (prephenate) UbiU: EKL02_14870; 2-(all-trans-polyprenyl)phenol 6-hydroxylase (prephenate) UbiV: EKL02_14865.
5) 2-Polyprenyl-6-hydroxyphenol => 2-Polyprenyl-6-methoxyphenol. Reaction R08769 (ubiG), as in step 5 of reaction sequence 2.
6) 2-Polyprenyl-6-methoxyphenol => 2-Methoxy-6-all-trans-polyprenyl-1,4-benzoquinol. 2-Polyprenyl-6-methoxyphenol + Prephenate + Acceptor <=> 2-Methoxy-6-all-trans-polyprenyl-1,4-benzoquinol + Phenylpyruvate + CO2 + Reduced acceptor (R13440, EC 1.97.1.15). Catalysed by 2-(all-trans-polyprenyl)phenol 6-hydroxylase (prephenate) UbiU: EKL02_14870; 2-(all-trans-polyprenyl)phenol 6-hydroxylase (prephenate) UbiV: EKL02_14865.
7) 2-Methoxy-6-all-trans-polyprenyl-1,4-benzoquinol => 5-Methoxy-2-methyl-3-(all-trans-polyprenyl)benzene-1,4-diol. Reaction R09737 (ubiE), as in step 7 of reaction sequence 2.
8) 5-Methoxy-2-methyl-3-(all-trans-polyprenyl)benzene-1,4-diol => 3-Demethylubiquinol. 5-Methoxy-2-methyl-3-(all-trans-polyprenyl)benzene-1,4-diol + Prephenate + Acceptor <=> 3-Demethylubiquinol + Phenylpyruvate + CO2 + Reduced acceptor (R13441, EC 1.97.1.15). Catalysed by 2-(all-trans-polyprenyl)phenol 6-hydroxylase (prephenate) UbiU: EKL02_14870; 2-(all-trans-polyprenyl)phenol 6-hydroxylase (prephenate) UbiV: EKL02_14865.
9) 3-Demethylubiquinol => Ubiquinol. Reaction R12657 (ubiG), as in step 9 of reaction sequence 2.

## Reaction sequence 4 (genes listed for only part of it)
1) GTP => Formamidopyrimidine nucleoside triphosphate. GTP + H2O <=> Formamidopyrimidine nucleoside triphosphate (R00428, EC 3.5.4.16). Catalysed by GTP cyclohydrolase IB: EKL02_16875.
2) Formamidopyrimidine nucleoside triphosphate => 2,5-Diaminopyrimidine nucleoside triphosphate. Formamidopyrimidine nucleoside triphosphate + H2O <=> 2,5-Diaminopyrimidine nucleoside triphosphate + Formate (R05046, EC 3.5.4.16). Catalysed by GTP cyclohydrolase IB: EKL02_16875.
3) 2,5-Diaminopyrimidine nucleoside triphosphate <=> 2,5-Diamino-6-(5'-triphosphoryl-3',4'-trihydroxy-2'-oxopentyl)-amino-4-oxopyrimidine (R05048, EC 3.5.4.16). Catalysed by GTP cyclohydrolase IB: EKL02_16875.
4) 2,5-Diamino-6-(5'-triphosphoryl-3',4'-trihydroxy-2'-oxopentyl)-amino-4-oxopyrimidine => 7,8-Dihydroneopterin 3'-triphosphate. 7,8-Dihydroneopterin 3'-triphosphate + H2O <=> 2,5-Diamino-6-(5'-triphosphoryl-3',4'-trihydroxy-2'-oxopentyl)-amino-4-oxopyrimidine (R04639, EC 3.5.4.16). Catalysed by GTP cyclohydrolase IB: EKL02_16875.
5) 7,8-Dihydroneopterin 3'-triphosphate => Dihydroneopterin phosphate. 7,8-Dihydroneopterin 3'-triphosphate + H2O <=> Dihydroneopterin phosphate + Diphosphate (R04638, EC 3.6.1.67). Catalysed by dihydroneopterin triphosphate diphosphatase: nudB (EKL02_03960).
6) Dihydroneopterin phosphate => 7,8-Dihydroneopterin. Reaction R04621. No gene is listed for this step.
7) 7,8-Dihydroneopterin => 6-(Hydroxymethyl)-7,8-dihydropterin. 7,8-Dihydroneopterin <=> Glycolaldehyde + 6-(Hydroxymethyl)-7,8-dihydropterin (R03504, EC 4.1.2.25). Catalysed by 7,8-dihydroneopterin aldolase/epimerase/oxygenase: EKL02_00075.
8) 6-(Hydroxymethyl)-7,8-dihydropterin => 6-Hydroxymethyl-7,8-dihydropterin diphosphate. ATP + 6-(Hydroxymethyl)-7,8-dihydropterin <=> AMP + 6-Hydroxymethyl-7,8-dihydropterin diphosphate (R03503, EC 2.7.6.3). Catalysed by 2-amino-4-hydroxy-6-hydroxymethyldihydropteridine diphosphokinase: folK (EKL02_05115).
9) From the product of step 7: 6-(Hydroxymethyl)-7,8-dihydropterin => Dihydropteroate. 6-(Hydroxymethyl)-7,8-dihydropterin + 4-Aminobenzoate <=> Dihydropteroate + H2O (R03066, EC 2.5.1.15). Catalysed by dihydropteroate synthase: folP (EKL02_11530).
10) From the product of step 8: 6-Hydroxymethyl-7,8-dihydropterin diphosphate => Dihydropteroate. 6-Hydroxymethyl-7,8-dihydropterin diphosphate + 4-Aminobenzoate <=> Diphosphate + Dihydropteroate (R03067, EC 2.5.1.15). Catalysed by dihydropteroate synthase: folP.
11) Dihydropteroate => Dihydrofolate. ATP + Dihydropteroate + L-Glutamate <=> ADP + Orthophosphate + Dihydrofolate (R02237, EC 6.3.2.12, 6.3.2.17). Catalysed by dihydrofolate synthase / folylpolyglutamate synthase: folC (EKL02_11335).
12) Dihydrofolate <=> Tetrahydrofolate. Tetrahydrofolate + NAD+ <=> Dihydrofolate + NADH + H+ (R00936, EC 1.5.1.3). Catalysed by dihydrofolate reductase: EKL02_13965. Alternatively: Tetrahydrofolate + NADP+ <=> Dihydrofolate + NADPH + H+ (R00939, EC 1.5.1.3). Catalysed by dihydrofolate reductase: EKL02_13965.

## Reaction sequence 5
1) UMP <=> UDP. ATP + UMP <=> ADP + UDP (R00158, EC 2.7.4.22). Catalysed by uridylate kinase: EKL02_10795.
2) UDP <=> UTP. ATP + UDP <=> ADP + UTP (R00156, EC 2.7.4.6). Catalysed by nucleoside-diphosphate kinase: EKL02_12090.
3) UTP => CTP. ATP + UTP + Ammonia <=> ADP + Orthophosphate + CTP (R00571, EC 6.3.4.2). Catalysed by CTP synthase: EKL02_13455. Alternatively: ATP + UTP + L-Glutamine + H2O <=> ADP + Orthophosphate + CTP + L-Glutamate (R00573, EC 6.3.4.2). Catalysed by CTP synthase: EKL02_13455.
4) CTP <=> CDP. ATP + CDP <=> ADP + CTP (R00570, EC 2.7.4.6). Catalysed by nucleoside-diphosphate kinase: EKL02_12090.

## Reaction sequence 6
1) Pantothenate => D-4'-Phosphopantothenate. ATP + Pantothenate <=> ADP + D-4'-Phosphopantothenate (R03018, EC 2.7.1.33). Catalysed by type III pantothenate kinase: EKL02_03060.
2) D-4'-Phosphopantothenate => (R)-4'-Phosphopantothenoyl-L-cysteine. CTP + D-4'-Phosphopantothenate + L-Cysteine <=> CMP + Diphosphate + (R)-4'-Phosphopantothenoyl-L-cysteine (R04231, EC 6.3.2.5). Catalysed by phosphopantothenoylcysteine decarboxylase / phosphopantothenate---cysteine ligase: coaBC (EKL02_14595).
3) (R)-4'-Phosphopantothenoyl-L-cysteine => Pantetheine 4'-phosphate. (R)-4'-Phosphopantothenoyl-L-cysteine <=> Pantetheine 4'-phosphate + CO2 (R03269, EC 4.1.1.36). Catalysed by phosphopantothenoylcysteine decarboxylase / phosphopantothenate---cysteine ligase: coaBC.
4) Pantetheine 4'-phosphate => Dephospho-CoA. ATP + Pantetheine 4'-phosphate <=> Diphosphate + Dephospho-CoA (R03035, EC 2.7.7.3). Catalysed by pantetheine-phosphate adenylyltransferase: EKL02_03805.
5) Dephospho-CoA => CoA. ATP + Dephospho-CoA <=> ADP + CoA (R00130, EC 2.7.1.24). Catalysed by dephospho-CoA kinase: EKL02_04500.

## Reaction sequence 7
1) Pimeloyl-[acyl-carrier protein] => 8-Amino-7-oxononanoate. Pimeloyl-[acyl-carrier protein] + L-Alanine <=> 8-Amino-7-oxononanoate + Acyl-carrier protein + CO2 (R10124, EC 2.3.1.47). Catalysed by 8-amino-7-oxononanoate synthase: bioF (EKL02_00470).
2) New starting compound: Pimeloyl-CoA => 8-Amino-7-oxononanoate. Pimeloyl-CoA + L-Alanine <=> 8-Amino-7-oxononanoate + CoA + CO2 (R03210, EC 2.3.1.47). Catalysed by 8-amino-7-oxononanoate synthase: bioF.
3) 8-Amino-7-oxononanoate => 7,8-Diaminononanoate. S-Adenosyl-L-methionine + 8-Amino-7-oxononanoate <=> S-Adenosyl-4-methylthio-2-oxobutanoate + 7,8-Diaminononanoate (R03231, EC 2.6.1.62). Catalysed by adenosylmethionine---8-amino-7-oxononanoate aminotransferase: EKL02_00475.
4) 7,8-Diaminononanoate => Dethiobiotin. ATP + 7,8-Diaminononanoate + CO2 <=> ADP + Orthophosphate + Dethiobiotin (R03182, EC 6.3.3.3). Catalysed by dethiobiotin synthetase: bioD (EKL02_00465).
5) Dethiobiotin => Biotin. Dethiobiotin + Sulfur donor + 2 S-Adenosyl-L-methionine + 2 e- + 2 H+ <=> Biotin + 2 L-Methionine + 2 5'-Deoxyadenosine (R01078, EC 2.8.1.6). Catalysed by biotin synthase: bioB (EKL02_00460), bioB (EKL02_06210).

## Reaction sequence 8
1) GTP => (8S)-3',8-Cyclo-7,8-dihydroguanosine 5'-triphosphate. GTP + S-Adenosyl-L-methionine + Reduced acceptor <=> (8S)-3',8-Cyclo-7,8-dihydroguanosine 5'-triphosphate + 5'-Deoxyadenosine + L-Methionine + Acceptor (R09394, EC 4.1.99.22). Catalysed by GTP 3',8-cyclase: moaA (EKL02_08580).
2) (8S)-3',8-Cyclo-7,8-dihydroguanosine 5'-triphosphate => Precursor Z. (8S)-3',8-Cyclo-7,8-dihydroguanosine 5'-triphosphate + H2O <=> Precursor Z + Diphosphate (R11372, EC 4.6.1.17). Catalysed by cyclic pyranopterin monophosphate synthase: moaC (EKL02_05260).
3) Precursor Z => Molybdopterin. Precursor Z + 2 Thiocarboxy-[sulfur-carrier protein] <=> Molybdopterin + 2 Sulfur-carrier protein (R09395, EC 2.8.1.12). Catalysed by molybdopterin synthase catalytic subunit: moaE (EKL02_13095).
4) Molybdopterin => Adenylated molybdopterin. ATP + Molybdopterin <=> Diphosphate + Adenylated molybdopterin (R09726, EC 2.7.7.75). Catalysed by molybdopterin adenylyltransferase: EKL02_11865.
5) Adenylated molybdopterin => Molybdoenzyme molybdenum cofactor. Adenylated molybdopterin + Molybdate <=> Molybdoenzyme molybdenum cofactor + AMP + H2O (R09735, EC 2.10.1.1). Catalysed by molybdopterin molybdotransferase: EKL02_12725, EKL02_13105.

## Reaction sequence 9
1) IMP => N6-(1,2-Dicarboxyethyl)-AMP. GTP + IMP + L-Aspartate <=> GDP + Orthophosphate + N6-(1,2-Dicarboxyethyl)-AMP (R01135, EC 6.3.4.4). Catalysed by adenylosuccinate synthase: EKL02_12020.
2) N6-(1,2-Dicarboxyethyl)-AMP => AMP. N6-(1,2-Dicarboxyethyl)-AMP <=> Fumarate + AMP (R01083, EC 4.3.2.2). Catalysed by adenylosuccinate lyase: EKL02_16650.
3) AMP => ADP. ATP + AMP <=> 2 ADP (R00127, EC 2.7.4.3). Catalysed by adenylate kinase: EKL02_14820.
4) ADP => ATP. ATP + NDP <=> ADP + Nucleoside triphosphate (R00331, EC 2.7.4.6). Catalysed by nucleoside-diphosphate kinase: EKL02_12090.

## Reaction sequence 10
1) Octanoyl-[acp] => [Lipoyl-carrier protein E2]-N6-octanoyl-L-lysine. Octanoyl-[acp] + Lipoyl-carrier protein E2 <=> [Lipoyl-carrier protein E2]-N6-octanoyl-L-lysine + Acyl-carrier protein (R12427, EC 2.3.1.181). Catalysed by lipoyl(octanoyl) transferase: lipB (EKL02_02980).
2) [Lipoyl-carrier protein E2]-N6-octanoyl-L-lysine => Enzyme N6-(dihydrolipoyl)lysine. [Lipoyl-carrier protein E2]-N6-octanoyl-L-lysine + [Fe-S] cluster scaffold protein carrying a [4Fe-4S]2+ cluster + 2 S-Adenosyl-L-methionine + 2 Reduced [2Fe-2S] ferredoxin + 8 H+ <=> Enzyme N6-(dihydrolipoyl)lysine + [Fe-S] cluster scaffold protein + 2 Hydrogen sulfide + 4 Fe2+ + 2 L-Methionine + 2 5'-Deoxyadenosine + 2 Oxidized [2Fe-2S] ferredoxin (R12423, EC 2.8.1.8). Catalysed by lipoyl synthase: lipA (EKL02_02975).
3) From the substrate of step 1: Octanoyl-[acp] => [Glycine cleavage system H]-N6-octanoyl-L-lysine. Octanoyl-[acp] + Glycine cleavage system H <=> [Glycine cleavage system H]-N6-octanoyl-L-lysine + Acyl-carrier protein (R12428, EC 2.3.1.181). Catalysed by lipoyl(octanoyl) transferase: lipB.
4) [Glycine cleavage system H]-N6-octanoyl-L-lysine => Dihydrolipoylprotein. [Glycine cleavage system H]-N6-octanoyl-L-lysine + [Fe-S] cluster scaffold protein carrying a [4Fe-4S]2+ cluster + 2 S-Adenosyl-L-methionine + 2 Reduced [2Fe-2S] ferredoxin + 8 H+ <=> Dihydrolipoylprotein + [Fe-S] cluster scaffold protein + 2 Hydrogen sulfide + 4 Fe2+ + 2 L-Methionine + 2 5'-Deoxyadenosine + 2 Oxidized [2Fe-2S] ferredoxin (R12424, EC 2.8.1.8). Catalysed by lipoyl synthase: lipA.

## Reaction sequence 11
1) L-Glutamate => gamma-L-Glutamyl-L-cysteine. ATP + L-Glutamate + L-Cysteine <=> ADP + Orthophosphate + gamma-L-Glutamyl-L-cysteine (R00894, EC 6.3.2.2). Catalysed by glutamate---cysteine ligase: gshA (EKL02_02700).
2) gamma-L-Glutamyl-L-cysteine => Glutathione. ATP + gamma-L-Glutamyl-L-cysteine + Glycine <=> ADP + Orthophosphate + Glutathione (R00497, EC 6.3.2.3). Catalysed by glutathione synthase: EKL02_02705.

## Reaction sequence 12
1) Malonyl-[acyl-carrier protein] => Malonyl-[acp] methyl ester. S-Adenosyl-L-methionine + Malonyl-[acyl-carrier protein] <=> S-Adenosyl-L-homocysteine + Malonyl-[acp] methyl ester (R09543, EC 2.1.1.197). Catalysed by malonyl-CoA O-methyltransferase: EKL02_03710, EKL02_17040.
2) Malonyl-[acp] methyl ester => 3-Ketoglutaryl-[acp] methyl ester. Malonyl-[acp] methyl ester + Malonyl-[acyl-carrier protein] <=> 3-Ketoglutaryl-[acp] methyl ester + CO2 + Acyl-carrier protein (R10115, EC 2.3.1.179). Catalysed by 3-oxoacyl-[acyl-carrier-protein] synthase II: fabF (EKL02_08660).
3) 3-Ketoglutaryl-[acp] methyl ester => 3-Hydroxyglutaryl-[acp] methyl ester. 3-Ketoglutaryl-[acp] methyl ester + NADPH + H+ <=> 3-Hydroxyglutaryl-[acp] methyl ester + NADP+ (R10116, EC 1.1.1.100). Catalysed by 3-oxoacyl-[acyl-carrier protein] reductase: EKL02_00750, EKL02_01670, EKL02_03125, fabG (EKL02_07735), EKL02_08555, fabG (EKL02_08650), EKL02_11705.
4) 3-Hydroxyglutaryl-[acp] methyl ester => Enoylglutaryl-[acp] methyl ester. 3-Hydroxyglutaryl-[acp] methyl ester <=> Enoylglutaryl-[acp] methyl ester + H2O (R10117, EC 4.2.1.59). Catalysed by 3-hydroxyacyl-[acyl-carrier-protein] dehydratase: fabZ (EKL02_10750).
5) Enoylglutaryl-[acp] methyl ester => Glutaryl-[acp] methyl ester. Enoylglutaryl-[acp] methyl ester + NADPH + H+ <=> Glutaryl-[acp] methyl ester + NADP+ (R10118, EC 1.3.1.10). Catalysed by enoyl-[acyl-carrier protein] reductase I: fabI (EKL02_07905), fabI (EKL02_10400).
6) Glutaryl-[acp] methyl ester => 3-Ketopimeloyl-[acp] methyl ester. Glutaryl-[acp] methyl ester + Malonyl-[acyl-carrier protein] <=> 3-Ketopimeloyl-[acp] methyl ester + CO2 + Acyl-carrier protein (R10119, EC 2.3.1.179). Catalysed by 3-oxoacyl-[acyl-carrier-protein] synthase II: fabF.
7) 3-Ketopimeloyl-[acp] methyl ester => 3-Hydroxypimeloyl-[acp] methyl ester. 3-Ketopimeloyl-[acp] methyl ester + NADPH + H+ <=> 3-Hydroxypimeloyl-[acp] methyl ester + NADP+ (R10120, EC 1.1.1.100). Catalysed by 3-oxoacyl-[acyl-carrier protein] reductase: EKL02_00750, EKL02_01670, EKL02_03125, fabG, EKL02_08555, EKL02_11705.

Name of this pathway: Biosynthesis of cofactors - Janthinobacterium sp. 17J80-10
KEGG pathway jaj01240
Class: Pathway map
